One subsystem of filtered-Reactions.tbl (DriesClose/Validation-PaRMMoSaHN), a genome-scale metabolic model of an organism or community that the file does not name: 3 reactions and 3 genes.

reaction | equation | compartment | EC | gene rule | PMID
(S)-Malate:NADP+ oxidoreductase(oxaloacetate-decarboxylating) | NADP + L-Malate → CO2 + Pyruvate + NADPH | cytosol | 1.1.1.40 | KMAKEL_03275 | -
ATP:pyruvate,phosphate phosphotransferase | Pyruvate + ATP + Phosphate → 2 H+ + AMP + PPi + Phosphoenolpyruvate | cytosol | 2.7.9.1 | KMAKEL_18195 | -
oxaloacetate carboxy-lyase (pyruvate-forming) | H+ + Oxaloacetate → CO2 + Pyruvate | cytosol | 1.1.1.38 | KMAKEL_21530 or KMAKEL_03275 | -

Genes: KMAKEL_18195, KMAKEL_03275, KMAKEL_21530

Subsystem: C4 photosynthetic carbon assimilation cycle, NADP-ME type